A KEGG organism pathway
Organism: Borreliella garinii BgVir (Prokaryotes > Bacteria > Spirochaetota > Borreliella)
Derived from the reference map by orthology, which does not show that the pathway is active here.

## Reactions
Glycine <=> L-Serine. 5,10-Methylenetetrahydrofolate + Glycine + H2O <=> Tetrahydrofolate + L-Serine (R00945, EC 2.1.2.1). Catalysed by glycine hydroxymethyltransferase: glyA (KK9_0626).
2-Phospho-D-glycerate <=> 3-Phospho-D-glycerate (R01518, EC 5.4.2.11). Catalysed by 2,3-bisphosphoglycerate-dependent phosphoglycerate mutase: gpmA (KK9_0691).

Name of this pathway: Glycine, serine and threonine metabolism - Borreliella garinii BgVir
KEGG pathway bgb00260
Class: Metabolism > Amino acid metabolism

Serine is derived from 3-phospho-D-glycerate, an intermediate of glycolysis, and glycine is derived from serine. Threonine is an essential amino acid, which animals cannot synthesize. In bacteria and plants, threonine is derived from aspartate.
